One subsystem of AGORA2 Bacteroides dorei DSM 17855, a genome-scale metabolic model of Bacteroides dorei DSM 17855, version 2.01: 24 reactions and 40 genes.

- Acetate + ATP + CoA → Acetyl-CoA + AMP + Diphosphate in the cytosol. Acetyl Coenzyme A Synthetase (EC 6.2.1.1), encoded by 483217.6.peg.4114.
- S-Acetyldihydrolipoamide + CoA ⇌ Acetyl-CoA + dihydrolipoamide in the cytosol. pyruvate dehydrogenase (dihydrolipoamide) reversible (EC 2.3.1.12), encoded by 483217.6.peg.3253.
- dihydrolipoamide + NAD+ → H+ + lipoamide + NADH in the cytosol. pyruvate dehydrogenase (dihydrolipoamide dehydrogenase) (EC 1.8.1.4), encoded by 483217.6.peg.2049 or 483217.6.peg.3251.
- Ethanol + NAD+ ⇌ Acetaldehyde + H+ + NADH in the cytosol. alcohol dehydrogenase (ethanol) (EC 1.1.1.1, 1.1.1.71), encoded by (483217.6.peg.1322 and 483217.6.peg.1326) or (483217.6.peg.3113 and 483217.6.peg.3114) or 483217.6.peg.4185.
- D-Glycerate 2-phosphate ⇌ H2O + Phosphoenolpyruvate in the cytosol. Enolase (EC 4.2.1.11), encoded by 483217.6.3913_3.peg or 483217.6.4275_3.peg.
- ADP + H+ + Phosphoenolpyruvate → ATP + Pyruvate in the cytosol. Pyruvate Kinase (EC 2.7.1.40), encoded by 483217.6.4318_36.peg.
- ATP + phosphate + Pyruvate → AMP + H+ + Phosphoenolpyruvate + Diphosphate in the cytosol. Pyruvate,phosphate dikinase. (EC 2.7.9.1), encoded by 483217.6.peg.2356.
- beta D-glucose ⇌ D-glucose in the cytosol. aldose 1-epimerase (glucose), reversible (EC 5.1.3.3), encoded by 483217.6.peg.1375 or 483217.6.peg.3350 or (483217.6.peg.3466 and 483217.6.peg.3469) or 483217.6.peg.4170.
- ATP + D-glucose → ADP + D-Glucose 6-phosphate + H+ in the cytosol. Hexokinase (D-Glucose:ATP) (EC 2.7.1.1, 2.7.1.2), encoded by 483217.6.peg.364.
- D-Glucose 6-phosphate ⇌ beta-D-glucose 6-phosphate in the cytosol. alpha-D-Glucose 6-phosphate ketol-isomerase (EC 5.3.1.9), encoded by 483217.6.peg.666.
- beta-D-glucose 6-phosphate ⇌ D-Fructose 6-phosphate in the cytosol. beta-D-Glucose 6-phosphate ketol-isomerase (EC 5.3.1.9), encoded by 483217.6.peg.666.
- ATP + D-Fructose 6-phosphate → ADP + D-Fructose 1,6-bisphosphate + H+ in the cytosol. Phosphofructokinase (EC 2.7.1.11), encoded by 483217.6.1908_22.peg or 483217.6.2687_22.peg or 483217.6.2728_22.peg or 483217.6.3854_22.peg.
- D-Fructose 1,6-bisphosphate ⇌ Dihydroxyacetone phosphate + Glyceraldehyde 3-phosphate in the cytosol. Fructose-Bisphosphate Aldolase (EC 4.1.2.13), encoded by 483217.6.263_5.peg or 483217.6.2774_4.peg or 483217.6.3850_4.peg.
- Dihydroxyacetone phosphate ⇌ Glyceraldehyde 3-phosphate in the cytosol. Triose-Phosphate Isomerase (EC 5.3.1.1), encoded by 483217.6.1161_45.peg.
- Glyceraldehyde 3-phosphate + NAD+ + phosphate ⇌ 3-Phospho-D-glyceroyl phosphate + H+ + NADH in the cytosol. Glyceraldehyde-3-Phosphate Dehydrogenase (EC 1.2.1.12, 1.2.1.59), no gene assigned.
- 3-Phospho-D-glycerate + ATP ⇌ 3-Phospho-D-glyceroyl phosphate + ADP in the cytosol. Phosphoglycerate Kinase (EC 2.7.2.3), encoded by 483217.6.3333_30.peg.
- D-Fructose 1,6-bisphosphate + H2O → D-Fructose 6-phosphate + phosphate in the cytosol. Fructose-Bisphosphatase (EC 3.1.3.11), encoded by 483217.6.3003_9.peg.
- D-Fructose 6-phosphate + Diphosphate → D-Fructose 1,6-bisphosphate + H+ + phosphate in the cytosol. Pyrophosphate--fructose 6-phosphate 1-phosphotransferase, beta subunit (EC 2.7.1.90), encoded by 483217.6.3436_26.peg.
- D-Glucose 6-phosphate ⇌ D-Fructose 6-phosphate in the cytosol. Glucose-6-Phosphate Isomerase (EC 5.3.1.9), encoded by 483217.6.666_27.peg.
- beta D-Glucose 1-phosphate ⇌ beta-D-glucose 6-phosphate in the cytosol. phosphoglucomutase (EC 5.4.2.2), encoded by 483217.6.peg.665.
- D-Glucose 1-phosphate ⇌ D-Glucose 6-phosphate in the cytosol. Phosphoglucomutase (EC 5.4.2.2, 5.4.2.5, 5.4.2.8), encoded by 483217.6.peg.1200.
- ATP + beta D-glucose → ADP + beta-D-glucose 6-phosphate + H+ in the cytosol. ATPD-glucose 6-phosphotransferase (EC 2.7.1.1), encoded by 483217.6.peg.364.
- ATP + D-Tagatose 6-phosphate → ADP + H+ + D-Tagatose 1,6-biphosphate in the cytosol. Phosphofructokinase (EC 2.7.1.11), encoded by 483217.6.peg.1908 or 483217.6.peg.2687 or 483217.6.peg.2728 or 483217.6.peg.3854.
- D-Glycerate 2-phosphate ⇌ 3-Phospho-D-glycerate in the cytosol. Phosphoglycerate Mutase (EC 5.4.2.1, 5.4.2.11, 5.4.2.12), encoded by 483217.6.2773_33.peg or 483217.6.3851_33.peg.

Subsystem: Glycolysis/gluconeogenesis